Cardiolipin Biosynthesis CL(14:0/22:6(4Z,7Z,10Z,13Z,16Z,19Z)/22:6(4Z,7Z,10Z,13Z,16Z,19Z)/18:1(9Z)) (SMP0662036)

Organism: Rattus norvegicus
Category: Metabolite Pathway / Metabolic

Summary:
Cardiolipin (CL) is an important component of the inner mitochondrial membrane where it constitutes about 20% of the total lipid composition. It is essential for the optimal function of numerous enzymes that are involved in mitochondrial energy metabolism (Wikipedia). Cardiolipin biosynthesis occurs mainly in the mitochondria, but there also exists an alternative synthesis route for CDP-diacylglycerol that takes place in the endoplasmic reticulum. This second route may supplement this pathway. All membrane-localized enzymes are coloured dark green in the image. First, dihydroxyacetone phosphate (or glycerone phosphate) from glycolysis is used by the cytosolic enzyme glycerol-3-phosphate dehydrogenase [NAD(+)] to synthesize sn-glycerol 3-phosphate. Second, the mitochondrial outer membrane enzyme glycerol-3-phosphate acyltransferase esterifies an acyl-group to the sn-1 position of sn-glycerol 3-phosphate to form 1-acyl-sn-glycerol 3-phosphate (lysophosphatidic acid or LPA). Third, the enzyme 1-acyl-sn-glycerol-3-phosphate acyltransferase converts LPA into phosphatidic acid (PA or 1,2-diacyl-sn-glycerol 3-phosphate) by esterifying an acyl-group to the sn-2 position of the glycerol backbone. PA is then transferred to the inner mitochondrial membrane to continue cardiolipin synthesis. Fourth, magnesium-dependent phosphatidate cytidylyltransferase catalyzes the conversion of PA into CDP-diacylglycerol. Fifth, CDP-diacylglycerol--glycerol-3-phosphate 3-phosphatidyltransferase synthesizes phosphatidylglycerophosphate (PGP). Sixth, phosphatidylglycerophosphatase and protein-tyrosine phosphatase dephosphorylates PGP to form phosphatidylglycerol (PG). Last, cardiolipin synthase catalyzes the synthesis of cardiolipin by transferring a phosphatidyl group from a second CDP-diacylglycerol to PG. It requires a divalent metal cation cofactor.

References:
PMID 15057822, PMID 22673903, PMID 15489334, PMID 15632090